445971.6 (emmamglass/ProbioticsAndWomensHealth): D-Glutamine and D-glutamate metabolism
Organism: Anaerofustis stercorihominis DSM 17244
3 reactions and 3 genes.
The model file names no subsystems; reactions are grouped by the subsystem or pathway that their identifiers have in BiGG, VMH, KEGG or MetaCyc, so a group may be only a fragment of its pathway.
Gene identifiers with a prefix, such as awo:Awo_c25620, appear to be sequence matches in KEGG and can belong to other species.

- L-Glutamate <=> D-Glutamate in the cytosol. Glutamate Racemase (EC 5.1.1.3), encoded by awo:Awo_c25620.
- UDP-N-acetylmuramoyl-L-alanine + D-Glutamate + ATP => UDP-N-acetylmuramoyl-L-alanyl-D-glutamate + ADP + Phosphate + H+ in the cytosol. UDP-N-acetylmuramoyl-L-alanine:D-glutamate ligase(ADP-forming) (EC 6.3.2.9), encoded by tpd:Teth39_0811.
- UDP-MurNAc + ATP + L-Alanine => ADP + Phosphate + H+ + UDP-N-acetylmuramoyl-L-alanine in the cytosol. UDP-N-acetylmuramate:L-alanine ligase (ADP-forming) (EC 6.3.2.8), encoded by elim:B2M23_07450.

Genes: tpd:Teth39_0811, awo:Awo_c25620, elim:B2M23_07450